One subsystem of SRR9274896.asm1 (Gibbons-Lab/2021_microbiome_course_data), a genome-scale metabolic model of an organism or community that the file does not name: 6 reactions and 5 genes.
The model file names no subsystems; reactions are grouped by the subsystem or pathway that their identifiers have in BiGG, VMH, KEGG or MetaCyc, so a group may be only a fragment of its pathway.

1. Dihydrodipicolinate reductase (NADH) reversible, EC 1.3.1.26
   2,3-Dihydrodipicolinate + H+ + NADH => NAD+ + 2,3,4,5-Tetrahydrodipicolinate  (cytosol)
   Genes: k141_242_8
   MetaNetX MNXR134417

2. L-2,3,4,5-tetrahydrodipicolinate N2-acetyltransferase, EC 2.3.1.-, 2.3.1.89
   Acetyl-CoA + H2O + 2,3,4,5-Tetrahydrodipicolinate <=> CoA + N-Acetyl-L-2-amino-6-oxopimelate  (cytosol)
   Genes: k141_1016_18 or k141_1225_1
   Rhea 13085, 13086; KEGG R04364; MetaNetX MNXR95864

3. E N-acetyl-L,L-diaminopimelate aminotransferase, EC 2.6.1.-
   L-Glutamate + N-Acetyl-L-2-amino-6-oxopimelate <=> 2-Oxoglutarate + N6-Acetyl-LL-2,6-diaminoheptanedioate  (cytosol)
   Genes: k141_233_4
   Rhea 25315, 25316; KEGG R04467; MetaNetX MNXR95434

4. AACT
   Acetyl-CoA + 2-Oxoglutarate + H2O + 2 H+ <=> CoA + 2 Hydroxybutane 1 2 4 tricarboxylate C7H7O7  (cytosol)
   Genes: k141_934_5

5. HCITI
   2 Hydroxybutane 1 2 4 tricarboxylate C7H7O7 <=> Homoisocitrate C7H7O7  (cytosol)

6. HICITD
   Homoisocitrate C7H7O7 + NAD+ <=> 2 Oxoadipate + CO2 + 3 H+ + NADH  (cytosol)
   Genes: k141_934_5

Subsystem: Lysine biosynthesis